KBase model GCF_000009845.1: Peptidoglycan biosynthesis
Organism: Onion yellows phytoplasma OY-M
3 reactions.
The model file names no subsystems; reactions are grouped by the subsystem or pathway that their identifiers have in BiGG, VMH, KEGG or MetaCyc, so a group may be only a fragment of its pathway.

reaction | equation | compartment | EC | gene rule | PMID
rxn03901_c0: Undecaprenyl-diphosphate phosphohydrolase | H2O + Bactoprenyl diphosphate → Phosphate + 2 H+ + Undecaprenylphosphate | cytosol | 3.6.1.27 | - | -
rxn03904_c0: UDP-N-acetylmuramoyl-L-alanyl-gamma-D-glutamyl-meso-2,6-diaminopimeloyl-D-alanyl-D-alanine:undecaprenyl-phosphate phospho-N-acetylmuramoyl-pentapeptide-transferase | Undecaprenylphosphate + UDP-N-acetylmuramoyl-L-alanyl-D-glutamyl-6-carboxy-L-lysyl-D-alanyl- D-alanine → UMP + Undecaprenyl-diphospho-N-acetylmuramoyl-L-alanyl-D-glutamyl-meso-2-6-diaminopimeloyl-D-alanyl-D-alanine | cytosol | 2.7.8.13 | - | -
rxn03408_c0: UDP-N-acetyl-D-glucosamine:undecaprenyl-diphospho-N-acetylmuramoyl-L-alanyl-gamma-D-glutamyl-meso-2,6-diaminopimeloyl-D-alanyl-D-alanine 4-beta-N-acetylglucosaminlytransferase | UDP-N-acetylglucosamine + Undecaprenyl-diphospho-N-acetylmuramoyl-L-alanyl-D-glutamyl-meso-2-6-diaminopimeloyl-D-alanyl-D-alanine → UDP + Undecaprenyl-diphospho-N-acetylmuramoyl--N-acetylglucosamine-L-ala-D-glu-meso-2-6-diaminopimeloyl-D-ala-D-ala | cytosol | 2.4.1.227 | - | -